One subsystem of AGORA2 Bacteroides dorei DSM 17855, a genome-scale metabolic model of Bacteroides dorei DSM 17855, version 2.01: 21 reactions and 21 genes.

reaction | equation | compartment | EC | gene rule | PMID
N-acetylornithine carbamoyltransferase | N(2)-acetyl-L-ornithine + Carbamoyl phosphate -> N-Acetyl-L-citrulline + phosphate | cytosol | 2.1.3.9 | 483217.6.peg.1073 | -
acetylornithine transaminase | N(2)-acetyl-L-ornithine + 2-Oxoglutarate <-> 2-acetamido-5-oxopentanoate + L-glutamate | cytosol | 2.6.1.11 | 483217.6.1039_7.peg | -
glutamate 5-kinase | ATP + L-glutamate -> ADP + L-Glutamate 5-phosphate | cytosol | 2.7.2.11 | 483217.6.1071.peg | -
Glutamate-5-semialdehyde dehydrogenase, reversible | L-Glutamate 5-phosphate + H+ + NADPH <-> L-Glutamate 5-semialdehyde + NADP+ + phosphate | cytosol | 1.2.1.41 | 483217.6.1072.peg | -
ornithine transacetylase | N(2)-acetyl-L-ornithine + L-glutamate <-> N-acetyl-L-glutamate(2-) + Ornithine | cytosol | 2.3.1.35 | 483217.6.1776_17.peg | -
acetylglutamate kinase | N-acetyl-L-glutamate(2-) + ATP -> N-acetyl-L-gamma-glutamyl phosphate(3-) + ADP | cytosol | 2.7.2.8 | 483217.6.peg.1604 | -
ornithine transaminase | 2-Oxoglutarate + Ornithine -> L-Glutamate 5-semialdehyde + L-glutamate | cytosol | 2.6.1.13 | 483217.6.peg.3372 | -
arginine decarboxylase | L-arginine + H+ -> agmatinium(2+) + CO2 | cytosol | 4.1.1.19 | 483217.6.peg.1603 | -
Agmantine deiminase | agmatinium(2+) + H2O -> N-Carbamoylputrescine + Ammonium | cytosol | 3.5.3.12 | 483217.6.peg.2515 | -
N-Carbamoylputrescine amidase | H2O + 2 H+ + N-Carbamoylputrescine -> CO2 + Ammonium + Putrescine | cytosol | 3.5.1.53 | 483217.6.peg.2516 | -
L-Erythro-4-Hydroxyglutamate:2-Oxoglutarate Aminotransferase | 2-Oxoglutarate + erythro-4-hydroxy-L-glutamate(1-) -> 4-hydroxy-2-oxoglutarate(2-) + L-glutamate | cytosol | 2.6.1.1 | 483217.6.peg.3273 or 483217.6.peg.3426 or 483217.6.peg.417 or 483217.6.peg.600 or 483217.6.peg.741 or 483217.6.peg.909 | -
2-dehydro-3-deoxy-phosphogluconate aldolase | 4-hydroxy-2-oxoglutarate(2-) <-> glyoxylate + Pyruvate | cytosol | 4.1.2.14 | 483217.6.peg.2622 | -
Hydroxyproline dehydratase | trans-4-hydroxy-L-proline -> 1-Pyrroline-5-carboxylate + H2O + H+ | cytosol | - | - | -
Pyrroline-5-Carboxylate Reductase | 1-Pyrroline-5-carboxylate + 2 H+ + NADPH -> NADP+ + L-proline | cytosol | 1.5.1.2 | - | -
L-ProlineNADP+ 5-oxidoreductase | NADP+ + L-proline <-> 1-Pyrroline-5-carboxylate + 2 H+ + NADPH | cytosol | 1.5.1.2 | 483217.6.peg.1041 | -
L-ProlineNAD+ 5-Oxidoreductase | NAD+ + L-proline -> 1-Pyrroline-5-carboxylate + 2 H+ + NADH | cytosol | 1.5.1.2, 1.5.99.8 | 483217.6.peg.1041 | -
Proline Dehydrogenase | FAD + L-proline -> 1-Pyrroline-5-carboxylate + FADH2 + H+ | cytosol | 1.5.-.-, 1.5.99.8 | 483217.6.peg.1387 | -
methylthioadenosine nucleosidase | 5-Methylthioadenosine + H2O -> 5-Methylthio-D-ribose + Adenine | cytosol | 3.2.2.16 | 483217.6.peg.1833 | -
Proline dehydrogenase (trans-4-Hydroxy-L-proline) | trans-4-hydroxy-L-proline + FAD <-> L-1-Pyrroline-3-hydroxy-5-carboxylate + FADH2 + H+ | cytosol | 1.5.99.8 | 483217.6.peg.1387 | -
Spermidine acetyltransferase | Acetyl-CoA + Spermidine -> N(1)-acetylspermidinium(2+) + CoA + H+ | cytosol | 2.3.1.57 | 483217.6.peg.3067 | -
Spermidine acetyltransferase (N8) | Acetyl-CoA + Spermidine -> CoA + H+ + N(8)-acetylspermidinium(2+) | cytosol | 2.3.1.57, 2.6.1.29 | 483217.6.peg.3067 | -

Genes: 483217.6.peg.1604, 483217.6.peg.1073, 483217.6.1039_7.peg, 483217.6.peg.2515, 483217.6.peg.1603, 483217.6.peg.2622, 483217.6.peg.3273, 483217.6.peg.3426, 483217.6.peg.417, 483217.6.peg.600, 483217.6.peg.741, 483217.6.peg.909, 483217.6.1072.peg, 483217.6.1071.peg, 483217.6.peg.1833, 483217.6.peg.2516, 483217.6.peg.3372, 483217.6.1776_17.peg, 483217.6.peg.1041, 483217.6.peg.1387, 483217.6.peg.3067

Subsystem: Arginine and proline metabolism